A KEGG organism pathway
Organism: Bradyrhizobium brasilense 5G1B (Prokaryotes > Bacteria > Alphaproteobacteria > Bradyrhizobium)
Projected from a reference pathway through KEGG orthologs, so not all of it need apply to this organism.

Genes:
  QA635_37355: 5-formyltetrahydrofolate cyclo-ligase [K01934; EC 6.3.3.2]
  QA635_13820: dihydrofolate reductase [K00287; EC 1.5.1.3]
  glyA (QA635_20390): serine hydroxymethyltransferase [K00600; EC 2.1.2.1]
  glyA (QA635_21280): serine hydroxymethyltransferase [K00600; EC 2.1.2.1]
  QA635_13810: thymidylate synthase [K00560; EC 2.1.1.45]
  metH (QA635_38335): methionine synthase [K00548; EC 2.1.1.13]

The pathway described above: Folate transport and metabolism - Bradyrhizobium brasilense 5G1B
KEGG pathway baut04981
Class: Organismal Systems > Digestive system
